One subsystem of GCF_051065075.1 (pascalaldo/bigg_models_data), a genome-scale metabolic model of an organism or community that the file does not name: 14 reactions.
The model file names no subsystems; reactions are grouped by the subsystem or pathway that their identifiers have in BiGG, VMH, KEGG or MetaCyc, so a group may be only a fragment of its pathway.

1. Co transport via diffusion (extracellular to periplasm)
   Carbon monoxide [extracellular space] ⇌ Carbon monoxide [periplasm]
   Genes: none (spontaneous)
   MetaNetX MNXR96863

Boundary reactions, extracellular space, both ways: 3-Oxoadipate; (2R,4S)-2-methyl-2,3,3,4-tetrahydroxytetrahydrofuran; Beta alanylL alanine; Beta alanyl beta alanine; Beta alanylL glycine; Beta alanylL leucine; Beta Alaninamide; L-Carnosine; Guanine.

Boundary reactions, periplasm, both ways: Flavin adenine dinucleotide oxidized; FMN C17H19N4O9P; 3 Hydroxy 4Z decenic acid; 3 Hydroxydodecanoic acid.

Subsystem: Transport, Outer Membrane